# ABC transporters - Bacteroides fragilis NCTC 9343
KEGG pathway bfs02010
Organism: Bacteroides fragilis NCTC 9343 (Prokaryotes > Bacteria > Bacteroidota > Bacteroides)
Derived from the reference map by orthology, which does not show that the pathway is active here.
Class: Environmental Information Processing > Membrane transport

Interactions and regulation (reference wiring, genes placed by orthology)
  Key: -> activation, -| inhibition, => induced expression, =| repressed expression, --- binding, -+- dissociation, ..> indirect effect, -/- lost interaction, ... state change.
  Orthophosphate is linked to the complex of pstB + pstA + BF9343_2685 [pstC] + BF9343_2686 [pstS] (relation type not given)
  Spermidine/Putrescine is linked to the complex of BF9343_2653 [potA] + BF9343_2652 [potB] + BF9343_2651 [potC] + BF9343_2650 [potD] (relation type not given)
  Molybdate is linked to BF9343_3007 [modF] (relation type not given)
  Lipoprotein is linked to the complex of BF9343_0376 [lolD] + BF9343_1522 [lolC_E_F]/BF9343_4162 [lolC_E_F] (relation type not given)
  Lipopolysaccharide is linked to the complex of BF9343_3794 [lptB] + BF9343_2308 [lptG] + BF9343_0519 [lptF] (relation type not given)
  Betaine/Choline/L-Proline is linked to the complex of opuAA + opuAB + BF9343_3084 [proX] (relation type not given)
  Phospholipid is linked to the complex of BF9343_3796 [mlaF] + BF9343_3795 [mlaE] + BF9343_3516 [mlaD] (relation type not given)
  Zinc cation is linked to the complex of BF9343_0090 [znuC] + BF9343_0621 [znuB] + BF9343_0091 [znuA] (relation type not given)

Genes
  BF9343_3007: putative ABC transport system, ATP-binding protein [K05776]
  BF9343_2650: putative ABC transport system, lipoprotein [K11069]
  BF9343_2651: putative ABC transport system, membrane protein [K11070]
  BF9343_2652: putative ABC transport system, membrane protein [K11071]
  BF9343_2653: putative ABC transport system, ATP-binding protein [K11072; EC 7.6.2.11]
  BF9343_3084: putative exported glycine betaine-binding protein [K02002]
  opuAB (BF9343_3085): putative glycine betaine transport system permease protein [K02001]
  opuAA (BF9343_3086): putative glycine betaine transport ATP-binding protein [K02000; EC 7.6.2.9]
  BF9343_3516: putative exported protein [K02067]
  BF9343_3795: putative membrane protein [K02066]
  BF9343_3796: putative ABC amino acid transport system, ATP-binding protein [K02065]
  BF9343_2686: putative phosphate-related ABC transport system, exported protein [K02040]
  BF9343_2685: putative phosphate-related ABC transport system, membrane protein [K02037]
  pstA (BF9343_2684): phosphate transport system permease protein [K02038]
  pstB (BF9343_2683): phosphate import ATP-binding protein [K02036; EC 7.3.2.1]
  BF9343_0091: putative metal ABC transporter substrate-binding precursor [K09815]
  BF9343_0621: putative ABC transporter membrane protein [K09816]
  BF9343_0090: putative metal uptake system ABC transporter ATP-binding protein [K09817; EC 7.2.2.20]
  BF9343_3831: putative transmembrane protein [K20461]
  BF9343_3832: putative ABC transporter transmembrane component [K20459]
  BF9343_1522: putative transmembrane permease [K09808]
  BF9343_4162: putative lipoprotein releasing system transmembrane protein [K09808]
  BF9343_0376: putative ABC transporter ATP-binding protein [K09810; EC 7.6.2.-]
  BF9343_0519: putative permease [K07091]
  BF9343_2308: putative membrane protein [K11720]
  BF9343_3794: putative ABC transport system, ATP-binding protein [K06861; EC 7.5.2.5]
  ftsX (BF9343_0065): putative cell division protein [K09811]
  ftsE (BF9343_2800): Cell division ATP-binding protein [K09812]
  BF9343_2084: putative transport-related membrane protein [K14698; EC 7.-.-.-]
  BF9343_2085: putative transport-related membrane protein [K14699; EC 7.-.-.-]
  BF9343_0186: putative transport ATP-binding protein [K11085; EC 7.5.2.6]
  BF9343_2892: putative ABC transport system, ATP-binding protein [K18887]
  BF9343_2893: putative ABC transport system, membrane protein [K18888]
